GCA_000024265.1 (dienerlab/2026_strain_course): succinate to cytochrome c oxidase via plastocyanin
Organism: an organism or community that the file does not name
7 reactions.

1. fumarate reductase (rxn08527_c0), EC 1.3.5.1
   Fumarate + Menaquinol 8 => Succinate + Menaquinone 8  (cytosol)

2. fumarate reductase complex (i.e. FRD, involved in anaerobic respiration, repressed in aerobic respiration) (rxn09272_c0), EC 1.3.5.1
   Succinate + Ubiquinone-8 => Fumarate + Ubiquinol-8  (cytosol)

3. fumarate reductase (rxn08528_c0), EC 1.3.5.1
   Fumarate + 2-Demethylmenaquinol 8 => Succinate + 2-Demethylmenaquinone 8  (cytosol)

4. Succinic dehydrogenase (rxn09417_c0), EC 1.3.5.1
   Succinate + Ubiquinone-6 => Fumarate + Ubiquinol-6  (cytosol)

5. fumarate reductase (rxn10619_c0), EC 1.3.5.1
   Fumarate + Menaquinol6 => Succinate + Menaquinone6  (cytosol)

6. succinate dehydrogenase (menaquinol 7:0 proton) (rxn13706_c0), EC 1.3.5.1
   Fumarate [cytosol] + mql7 [extracellular space] <=> Succinate [cytosol] + Menaquinone 7 [extracellular space]

7. succinate dehydrogenase (methylmenaquinol 7: 0proton) (rxn13707_c0), EC 1.3.5.1
   Fumarate [cytosol] + methymenaquinol 7 [extracellular space] => Succinate [cytosol] + methylmenaquinone 7 [extracellular space]